Taurine and hypotaurine metabolism in Actinobacillus pleuropneumoniae serotype 3 (strain JL03)
Subsystem of Path2Models BMID000000141985, a genome-scale metabolic model of Actinobacillus pleuropneumoniae serotype 3 (strain JL03). It holds 4 reactions and 7 genes.
The model assigns no subsystems; reactions are grouped by the KEGG pathway of their KEGG reaction, so a group may be only a fragment of its pathway. Arrows are two-way because the pipeline did not curate directions.

1. acetyl-CoA:phosphate acetyltransferase, EC 2.3.1.8
   CoA + acetyl phosphate(2-) ⇌ acetyl-CoA(4-) + phosphate  (intracellular)
   Genes: APJL_0635 or MetaCyc_GIX7_630_MONOMER
   KEGG R00230

2. ATP:acetate phosphotransferase, EC 2.7.2.1, 2.7.2.15
   acetyl phosphate(2-) + ADP ⇌ acetate + ATP  (intracellular)
   Genes: APJL_0636 or MetaCyc_GIX7_631_MONOMER
   KEGG R00315

3. L-glutamate:NAD+ oxidoreductase (deaminating), EC 1.4.1.2, 1.4.1.3, 1.4.1.4
   H2O + NAD(+) + L-glutamate ⇌ H(+) + NADH(2-) + NH4(+) + 2-oxoglutarate  (intracellular)
   Genes: APJL_0452 or APJL_0652
   KEGG R00243

4. L-Alanine:NAD+ oxidoreductase (deaminating), EC 1.4.1.1
   H2O + L-alanine zwitterion + NAD(+) ⇌ H(+) + NADH(2-) + NH4(+) + pyruvate  (intracellular)
   Genes: APJL_1061
   KEGG R00396